One subsystem of Path2Models BMID000000141700, a genome-scale metabolic model of Lactobacillus amylovorus (strain GRL 1112): 20 reactions and 36 genes.
The model assigns no subsystems; reactions are grouped by the KEGG pathway of their KEGG reaction, so a group may be only a fragment of its pathway. Arrows are two-way because the pipeline did not curate directions.

1. 5-phosphoribosylamine:diphosphate phospho-alpha-D-ribosyltransferase (glutamate-amidating), EC 2.4.2.14
   H2O + L-glutamine zwitterion + 5-phosphoribosyl diphosphate ⇌ diphosphate(3-) + 5-phosphonato-D-ribosylaminium(1-) + L-glutamate  (intracellular)
   Genes: LA2_08785 or MetaCyc_GI0Z_1725_MONOMER
   KEGG R01072

2. hydrogen-carbonate:L-glutamine amido-ligase (ADP-forming, carbamate-phosphorylating), EC 6.3.5.5
   H2O + 2 ATP + L-glutamine zwitterion + bicarbonate ⇌ 2 H(+) + carbamoyl phosphate(2-) + 2 ADP + L-glutamate + phosphate  (intracellular)
   Genes: LA2_06470 or LA2_06475 or LA2_07960 or LA2_07965 or MetaCyc_GI0Z_1297_MONOMER or MetaCyc_GI0Z_1298_MONOMER or MetaCyc_GI0Z_1570_MONOMER or MetaCyc_GI0Z_1571_MONOMER
   KEGG R00575

3. carbamoyl-phosphate:L-aspartate carbamoyltransferase, EC 2.1.3.2
   H(+) + N-carbamoyl-L-aspartate(2-) + phosphate ⇌ carbamoyl phosphate(2-) + L-aspartate(1-)  (intracellular)
   Genes: LA2_07975 or MetaCyc_GI0Z_1573_MONOMER
   KEGG R01397

4. IMP:L-aspartate ligase (GDP-forming), EC 6.3.4.4
   H(+) + IMP(2-) + L-aspartate(1-) + GTP ⇌ 2 H(+) + GDP(2-) + N(6)-(1,2-dicarboxylatoethyl)-AMP(4-) + phosphate  (intracellular)
   Genes: LA2_10360 or MetaCyc_GI0Z_2040_MONOMER
   KEGG R01135

5. N6-(1,2-dicarboxyethyl)AMP AMP-lyase (fumarate-forming), EC 4.3.2.2
   AMP + fumarate(2-) ⇌ N(6)-(1,2-dicarboxylatoethyl)-AMP(4-)  (intracellular)
   Genes: LA2_10355 or MetaCyc_GI0Z_1812_MONOMER or MetaCyc_GI0Z_2039_MONOMER
   KEGG R01083

6. L-aspartate:ammonia ligase (AMP-forming), EC 6.3.1.1, 6.3.5.4
   H(+) + diphosphate(3-) + AMP + L-asparagine zwitterion ⇌ NH4(+) + ATP + L-aspartate(1-)  (intracellular)
   Genes: LA2_10375 or LA2_00860 or LA2_09460 or MetaCyc_GI0Z_173_MONOMER or MetaCyc_GI0Z_2045_MONOMER
   KEGG R00483

7. L-aspartate:L-glutamine amido-ligase (AMP-forming), EC 6.3.5.4
   H2O + ATP + L-glutamine zwitterion + L-aspartate(1-) ⇌ H(+) + diphosphate(3-) + AMP + L-asparagine zwitterion + L-glutamate  (intracellular)
   Genes: LA2_00860 or LA2_09460 or LA2_10375 or MetaCyc_GI0Z_173_MONOMER
   KEGG R00578

8. L-Asparagine amidohydrolase, EC 3.5.1.1, 3.5.1.38, 3.5.5.4
   NH4(+) + L-aspartate(1-) ⇌ L-asparagine zwitterion + H2O  (intracellular)
   Genes: LA2_09460 or LA2_00860 or LA2_10375 or MetaCyc_GI0Z_1866_MONOMER
   KEGG R00485

9. L-Glutamate:ammonia ligase (ADP-forming), EC 6.3.1.2
   H(+) + L-glutamine zwitterion + ADP + phosphate ⇌ NH4(+) + ATP + L-glutamate  (intracellular)
   Genes: LA2_08415 or MetaCyc_GI0Z_1651_MONOMER
   KEGG R00253

10. L-glutamine:D-fructose-6-phosphate isomerase (deaminating), EC 2.6.1.16
   L-glutamine zwitterion + beta-D-fructofuranose 6-phosphate(2-) ⇌ 2-ammonio-2-deoxy-D-glucopyranose 6-phosphate(1-) + L-glutamate  (intracellular)
   Genes: LA2_02450 or LA2_00680 or LA2_10610 or MetaCyc_GI0Z_518_MONOMER
   KEGG R00768

11. L-Glutamine amidohydrolase, EC 1.4.1.13, 1.4.7.1, 3.5.1.2, 3.5.1.38, 4.3.3.6, 6.3.5.4, 6.3.5.5
   H2O + L-glutamine zwitterion ⇌ NH4(+) + L-glutamate  (intracellular)
   Genes: LA2_08415 or MetaCyc_GI0Z_173_MONOMER or MetaCyc_GI0Z_1297_MONOMER or MetaCyc_GI0Z_1298_MONOMER or MetaCyc_GI0Z_1570_MONOMER or MetaCyc_GI0Z_1571_MONOMER
   KEGG R00256

12. L-glutamate:NAD+ oxidoreductase (transaminating), EC 1.4.1.14
   H(+) + NADH(2-) + 2-oxoglutarate + L-glutamine zwitterion ⇌ NAD(+) + 2 L-glutamate  (intracellular)
   Genes: LA2_00860
   KEGG R00093

13. L-Glutamate:NADP+ oxidoreductase (transaminating), EC 1.4.1.13
   H(+) + 2-oxoglutarate + L-glutamine zwitterion + NADPH ⇌ NADP(+) + 2 L-glutamate  (intracellular)
   Genes: LA2_00860
   KEGG R00114

14. L-Aspartate:2-oxoglutarate aminotransferase, EC 2.6.1.1
   oxaloacetate + L-glutamate ⇌ 2-oxoglutarate + L-aspartate(1-)  (intracellular)
   Genes: MetaCyc_GI0Z_568_MONOMER or MetaCyc_GI0Z_929_MONOMER
   KEGG R00355

15. aspartate racemase, EC 5.1.1.13
   D-aspartate(1-) ⇌ L-aspartate(1-)  (intracellular)
   Genes: LA2_10030 or MetaCyc_GI0Z_1976_MONOMER
   KEGG R00491

16. L-Citrulline:L-aspartate ligase (AMP-forming), EC 6.3.4.5
   H(+) + diphosphate(3-) + AMP + (N(omega)-L-arginino)succinate(1-) ⇌ L-citrulline zwitterion + ATP + L-aspartate(1-)  (intracellular)
   KEGG R01954

17. Succinate-semialdehyde:NADP+ oxidoreductase, EC 1.2.1.16, 1.2.1.79
   2 H(+) + succinate(2-) + NADPH ⇌ 4-oxobutanoate + H2O + NADP(+)  (intracellular)
   Genes: LA2_09185
   KEGG R00714

18. Succinate-semialdehyde:NAD+ oxidoreductase, EC 1.2.1.16, 1.2.1.24
   2 H(+) + NADH(2-) + succinate(2-) ⇌ 4-oxobutanoate + H2O + NAD(+)  (intracellular)
   Genes: LA2_09185
   KEGG R00713

19. Carbon-dioxide:ammonia ligase (ADP-forming,carbamate-phosphorylating), EC 6.3.4.16
   3 H(+) + carbamoyl phosphate(2-) + 2 ADP + phosphate ⇌ CO(2) + NH4(+) + H2O + 2 ATP  (intracellular)
   Genes: LA2_06935
   KEGG R00149

20. 2-(Nomega-L-arginino)succinate arginine-lyase (fumarate-forming), EC 4.3.2.1
   L-argininium(1+) + fumarate(2-) ⇌ (N(omega)-L-arginino)succinate(1-)  (intracellular)
   Genes: MetaCyc_GI0Z_973_MONOMER
   KEGG R01086

Subsystem: Alanine, aspartate and glutamate metabolism